Eggerthella lenta DSM 2243 (maitevs/proyecto_redes): Cholesterol metabolism
Organism: Eggerthella lenta DSM 2243
4 reactions and 1 gene.
The model file names no subsystems; reactions are grouped by the subsystem or pathway that their identifiers have in BiGG, VMH, KEGG or MetaCyc, so a group may be only a fragment of its pathway.

1. (S)-2,3-epoxysqualene synthase
   Lanosterol => (S)-2,3-epoxysqualene  (cytosol)

2. Squalene epoxidase, endoplasmic reticular (nad[c]), reversed
   Water + Nicotinamide adenine dinucleotide + (S)-2,3-epoxysqualene => Proton + Nicotinamide adenine dinucleotide - reduced + O2 + Squalene  (cytosol)

3. Farnesyl diphosphate synthase
   Nicotinamide adenine dinucleotide phosphate + 2 Diphosphate + Squalene => 2 Farnesyl diphosphate + Proton + Nicotinamide adenine dinucleotide phosphate - reduced  (cytosol)

4. Farnesyltranstransferase, EC 2.5.1.29
   Farnesyl diphosphate + Isopentenyl diphosphate => 2-trans,6-trans,10-trans-geranylgeranyl diphosphate(3-) + Diphosphate  (cytosol)
   Genes: g.1738.peg.1696